One subsystem of Lactobacillus plantarum strain RI-162 (Tjmoutinho/Lactobacillus), a genome-scale metabolic model of Lactiplantibacillus plantarum: 110 reactions and 122 genes.
The model file names no subsystems; reactions are grouped by the subsystem or pathway that their identifiers have in BiGG, VMH, KEGG or MetaCyc, so a group may be only a fragment of its pathway.

- 2 H+ [cytosol] + H2 [cytosol] + Ubiquinone-8 [cytosol] → 2 H+ [extracellular] + Ubiquinol-8 [cytosol]. hydrogenase (ubiquinone-8: 2 protons) (EC 1.18.99.1), encoded by 1590_._356_._peg_._485.
- H2O [cytosol] + ATP [cytosol] + L-methionine R-oxide [extracellular] → ADP [cytosol] + Phosphate [cytosol] + H+ [cytosol] + L-methionine R-oxide [cytosol]. L-methionine R-oxide transport via ABC system, encoded by (1590_._356_._peg_._2601 or 1590_._356_._peg_._274 or 1590_._356_._peg_._947) and (1590_._356_._peg_._2602 or 1590_._356_._peg_._276 or 1590_._356_._peg_._948).
- H2O [cytosol] + ATP [cytosol] + Pb [cytosol] → ADP [cytosol] + Phosphate [cytosol] + H+ [cytosol] + Pb [extracellular]. Lead (Pb+2) ABC transporter, encoded by 1590_._356_._peg_._1117 or 1590_._356_._peg_._1145 or 1590_._356_._peg_._3045.
- Glycine [extracellular] + H+ [extracellular] ⇌ Glycine [cytosol] + H+ [cytosol]. glycine transport in/out via proton symport (EC 2.A.3.1.-), encoded by 1590_._356_._peg_._1125 or 1590_._356_._peg_._1324 or 1590_._356_._peg_._2539.
- H2O [cytosol] + ATP [cytosol] + L-alanylglycine [extracellular] → ADP [cytosol] + Phosphate [cytosol] + H+ [cytosol] + L-alanylglycine [cytosol]. oligopeptide-transporting ATPase (EC 3.6.3.23, 3.A.1.5.-), encoded by 1590_._356_._peg_._2251 or 1590_._356_._peg_._2249 or 1590_._356_._peg_._2250 or (1590_._356_._peg_._155 or 1590_._356_._peg_._156 or 1590_._356_._peg_._1771 or 1590_._356_._peg_._2247 or 1590_._356_._peg_._2291 or 1590_._356_._peg_._4 or 1590_._356_._peg_._64).
- H2O [cytosol] + ATP [cytosol] + ala-L-Thr-L [extracellular] → ADP [cytosol] + Phosphate [cytosol] + H+ [cytosol] + ala-L-Thr-L [cytosol]. Dipeptide transport via ABC system (ala-thr) (EC 3.A.1.5.-), encoded by 1590_._356_._peg_._2251 or 1590_._356_._peg_._2249 or 1590_._356_._peg_._2250 or (1590_._356_._peg_._155 or 1590_._356_._peg_._156 or 1590_._356_._peg_._1771 or 1590_._356_._peg_._2247 or 1590_._356_._peg_._2291 or 1590_._356_._peg_._4 or 1590_._356_._peg_._64).
- H2O [cytosol] + ATP [cytosol] + ala-L-glu-L [extracellular] → ADP [cytosol] + Phosphate [cytosol] + H+ [cytosol] + ala-L-glu-L [cytosol]. Dipeptide transport via ABC system (ala-glu) (EC 3.A.1.5.-), encoded by 1590_._356_._peg_._2251 or 1590_._356_._peg_._2249 or 1590_._356_._peg_._2250 or (1590_._356_._peg_._155 or 1590_._356_._peg_._156 or 1590_._356_._peg_._1771 or 1590_._356_._peg_._2247 or 1590_._356_._peg_._2291 or 1590_._356_._peg_._4 or 1590_._356_._peg_._64).
- Phosphoenolpyruvate [cytosol] + Salicin [extracellular] ⇌ Pyruvate [cytosol] + Salicin-6P [cytosol]. salicin transport via PEP:Pyr PTS, encoded by (1590_._356_._peg_._1671 or 1590_._356_._peg_._1689 or 1590_._356_._peg_._2078 or 1590_._356_._peg_._2425 or 1590_._356_._peg_._2438) and (1590_._356_._peg_._1671 or 1590_._356_._peg_._1689 or 1590_._356_._peg_._2078 or 1590_._356_._peg_._2425 or 1590_._356_._peg_._2438 or 1590_._356_._peg_._2908) and (1590_._356_._peg_._1671 or 1590_._356_._peg_._1689 or 1590_._356_._peg_._2425 or 1590_._356_._peg_._2438) and 1590_._356_._peg_._2257.
- Phosphoenolpyruvate [cytosol] + GLUM [extracellular] ⇌ Pyruvate [cytosol] + D-Glucosamine phosphate [cytosol]. D-glucosamine transport via PEP:Pyr PTS, encoded by 1590_._356_._peg_._2257.
- Phosphoenolpyruvate [cytosol] + D-Fructose [extracellular] ⇌ Pyruvate [cytosol] + D-fructose-1-phosphate [cytosol]. D-fructose transport via PEP:Pyr PTS, encoded by (1590_._356_._peg_._2434 or 1590_._356_._peg_._718) and (1590_._356_._peg_._2434 or 1590_._356_._peg_._718) and 1590_._356_._peg_._2257 and 1590_._356_._peg_._718.
- Phosphoenolpyruvate [cytosol] + D-Mannitol [extracellular] ⇌ Pyruvate [cytosol] + D-mannitol-1-phosphate [cytosol]. mannitol transport via PEP:Pyr PTS, encoded by 1590_._356_._peg_._184 and 1590_._356_._peg_._184 and 1590_._356_._peg_._186 and 1590_._356_._peg_._2257.
- Phosphoenolpyruvate [cytosol] + Maltose [extracellular] ⇌ Pyruvate [cytosol] + maltose-6-phosphate [cytosol]. maltose transport via PEP:Pyr PTS, encoded by 1590_._356_._peg_._2257.
- Phosphoenolpyruvate [cytosol] + Sucrose [extracellular] ⇌ Pyruvate [cytosol] + 6-Phosphosucrose [cytosol]. sucrose transport via PEP:Pyr PTS, encoded by (1590_._356_._peg_._144 or 1590_._356_._peg_._2068) and (1590_._356_._peg_._144 or 1590_._356_._peg_._2068) and 1590_._356_._peg_._2257.
- Phosphoenolpyruvate [cytosol] + Dulcose [extracellular] ⇌ Pyruvate [cytosol] + Galactitol 1-phosphate [cytosol]. Galactitol transport via PEP:Pyr PTS, encoded by (1590_._356_._peg_._2359 or 1590_._356_._peg_._2408) and 1590_._356_._peg_._2257 and 1590_._356_._peg_._2407.
- Phosphoenolpyruvate [cytosol] + N-Acetyl-D-glucosamine [extracellular] ⇌ Pyruvate [cytosol] + N-Acetyl-D-glucosamine 6-phosphate [cytosol]. N-Acetyl-D-glucosamine transport via PEP:Pyr PTS, encoded by (1590_._356_._peg_._1936 or 1590_._356_._peg_._447) and (1590_._356_._peg_._1936 or 1590_._356_._peg_._447) and 1590_._356_._peg_._2257.
- Phosphoenolpyruvate [cytosol] + Ursin [extracellular] ⇌ Pyruvate [cytosol] + Arbutin-6P [cytosol]. arbutin transport via PEP:Pyr PTS, encoded by (1590_._356_._peg_._1671 or 1590_._356_._peg_._1689 or 1590_._356_._peg_._2078 or 1590_._356_._peg_._2425 or 1590_._356_._peg_._2438) and (1590_._356_._peg_._1671 or 1590_._356_._peg_._1689 or 1590_._356_._peg_._2078 or 1590_._356_._peg_._2425 or 1590_._356_._peg_._2438 or 1590_._356_._peg_._2908) and (1590_._356_._peg_._1671 or 1590_._356_._peg_._1689 or 1590_._356_._peg_._2425 or 1590_._356_._peg_._2438) and 1590_._356_._peg_._2257.
- Phosphoenolpyruvate [cytosol] + Sorbitol [extracellular] ⇌ Pyruvate [cytosol] + Sorbitol 6-phosphate [cytosol]. D-sorbitol transport via PEP:Pyr PTS, encoded by 1590_._356_._peg_._2257 and 1590_._356_._peg_._2318 and 1590_._356_._peg_._2320.
- Phosphoenolpyruvate [cytosol] + D-Mannose [extracellular] ⇌ Pyruvate [cytosol] + D-mannose-6-phosphate [cytosol]. D-mannose transport via PEP:Pyr PTS, encoded by 1590_._356_._peg_._1407 or ((1590_._356_._peg_._1403 or 1590_._356_._peg_._1404 or 1590_._356_._peg_._1409) and (1590_._356_._peg_._1403 or 1590_._356_._peg_._1404 or 1590_._356_._peg_._1409) and 1590_._356_._peg_._1408 and 1590_._356_._peg_._2257).
- D-Glucose [extracellular] + Phosphoenolpyruvate [cytosol] ⇌ Pyruvate [cytosol] + D-glucose-6-phosphate [cytosol]. D-glucose transport via PEP:Pyr PTS, encoded by 1590_._356_._peg_._2257.
- Phosphoenolpyruvate [cytosol] + TRHL [extracellular] ⇌ Pyruvate [cytosol] + Trehalose 6-phosphate [cytosol]. trehalose transport via PEP:Pyr PTS, encoded by (1590_._356_._peg_._205 or 1590_._356_._peg_._206 or 1590_._356_._peg_._2092) and (1590_._356_._peg_._205 or 1590_._356_._peg_._206 or 1590_._356_._peg_._2092) and 1590_._356_._peg_._2257.
- Phosphoenolpyruvate [cytosol] + CELB [extracellular] ⇌ Pyruvate [cytosol] + cellobiose 6-phoshate [cytosol]. cellobiose transport via PEP:Pyr PTS, encoded by ((1590_._356_._peg_._1942 or 1590_._356_._peg_._224 or 1590_._356_._peg_._2443 or 1590_._356_._peg_._2907 or 1590_._356_._peg_._3019 or 1590_._356_._peg_._342 or 1590_._356_._peg_._346 or 1590_._356_._peg_._508) and (1590_._356_._peg_._2909 or 1590_._356_._peg_._987)) or (1590_._356_._peg_._2908 or 1590_._356_._peg_._3018 or 1590_._356_._peg_._986).
- H2O [cytosol] + ATP [cytosol] + Cd2+ [cytosol] → ADP [cytosol] + Phosphate [cytosol] + H+ [cytosol] + Cd2+ [extracellular]. Cadmium-translocating P-type ATPase (EC 3.6.3.3, 3.6.3.46, 3.A.3.-.-), encoded by 1590_._356_._peg_._1117 or 1590_._356_._peg_._1145 or 1590_._356_._peg_._3045.
- H2O [cytosol] + ATP [cytosol] + Glycerol-3-phosphate [extracellular] → ADP [cytosol] + Phosphate [cytosol] + H+ [cytosol] + Glycerol-3-phosphate [cytosol]. ATP phosphohydrolase (glycerol-3-phosphate-importing) (EC 3.6.3.20, 7.6.2.j), encoded by 1590_._356_._peg_._2959 or 1590_._356_._peg_._2960.
- H2O [cytosol] → H2O [extracellular]. H2Ot5, no gene assigned.
- L-Glutamate [extracellular] + Na+ [extracellular] ⇌ L-Glutamate [cytosol] + Na+ [cytosol]. Na+/glutamate symport, encoded by 1590_._356_._peg_._2199.
- H+ [extracellular] + L-Arabinose [extracellular] ⇌ H+ [cytosol] + L-Arabinose [cytosol]. L-arabinose transport via proton symport, encoded by 1590_._356_._peg_._2398.
- H2O [cytosol] + ATP [cytosol] + Cys-Gly [extracellular] → ADP [cytosol] + Phosphate [cytosol] + H+ [cytosol] + Cys-Gly [cytosol]. oligopeptide-transporting ATPase (EC 3.6.3.23, 3.A.1.5.-), encoded by 1590_._356_._peg_._2251 or 1590_._356_._peg_._2249 or 1590_._356_._peg_._2250 or (1590_._356_._peg_._155 or 1590_._356_._peg_._156 or 1590_._356_._peg_._1771 or 1590_._356_._peg_._2247 or 1590_._356_._peg_._2291 or 1590_._356_._peg_._4 or 1590_._356_._peg_._64).
- H+ [extracellular] + GLCN [extracellular] ⇌ H+ [cytosol] + GLCN [cytosol]. D-gluconate transport via proton symport, reversible, encoded by 1590_._356_._peg_._2122.
- NH3 [extracellular] ⇌ NH3 [cytosol]. Ammonia transport via diffusion, encoded by 1590_._356_._peg_._285.
- H2O [cytosol] + ATP [cytosol] + Fe2+ [extracellular] → ADP [cytosol] + Phosphate [cytosol] + H+ [cytosol] + Fe2+ [cytosol]. iron (II) transport via ABC system, encoded by 1590_._356_._peg_._2852.
- H2O [cytosol] + ATP [cytosol] + Gly-Met [extracellular] → ADP [cytosol] + Phosphate [cytosol] + H+ [cytosol] + Gly-Met [cytosol]. oligopeptide-transporting ATPase (EC 3.6.3.23, 3.A.1.5.-), encoded by 1590_._356_._peg_._2251 or 1590_._356_._peg_._2249 or 1590_._356_._peg_._2250 or (1590_._356_._peg_._155 or 1590_._356_._peg_._156 or 1590_._356_._peg_._1771 or 1590_._356_._peg_._2247 or 1590_._356_._peg_._2291 or 1590_._356_._peg_._4 or 1590_._356_._peg_._64).
- H2O [cytosol] + ATP [cytosol] + Phosphate [extracellular] ⇌ ADP [cytosol] + 2 Phosphate [cytosol] + H+ [cytosol]. phosphate-transporting ATPase (EC 3.6.3.27, 3.A.1.7.-, 7.3.2.1), encoded by (1590_._356_._peg_._1726 or 1590_._356_._peg_._1736) and (1590_._356_._peg_._1739 or 1590_._356_._peg_._1740) and 1590_._356_._peg_._1737 and 1590_._356_._peg_._1738.
- H2O [cytosol] + ATP [cytosol] + L-Methionine [extracellular] → ADP [cytosol] + Phosphate [cytosol] + L-Methionine [cytosol] + H+ [cytosol]. nonpolar-amino-acid-transporting ATPase (EC 3.6.3.22), encoded by (1590_._356_._peg_._2601 or 1590_._356_._peg_._274 or 1590_._356_._peg_._947) and (1590_._356_._peg_._2602 or 1590_._356_._peg_._276 or 1590_._356_._peg_._948).
- 0.5 O2 [cytosol] + 2.5 H+ [cytosol] + Ubiquinol-8 [cytosol] → H2O [cytosol] + 2.5 H+ [extracellular] + Ubiquinone-8 [cytosol]. cytochrome oxidase bo3 (ubiquinol-8: 2.5 protons), encoded by 1590_._356_._peg_._485 and 1590_._356_._peg_._486.
- H2O [cytosol] + ATP [cytosol] + Choline sulfate [extracellular] → ADP [cytosol] + Phosphate [cytosol] + H+ [cytosol] + Choline sulfate [cytosol]. Choline ABC transport, encoded by 1590_._356_._peg_._2724.
- H2O [cytosol] + ATP [cytosol] + Zn2+ [extracellular] → ADP [cytosol] + Phosphate [cytosol] + Zn2+ [cytosol] + H+ [cytosol]. zinc transport via ABC system (EC 3.A.1.15.-, 7.2.2.s), encoded by 1590_._356_._peg_._370.
- H2O [cytosol] + ATP [cytosol] + Choline [extracellular] → ADP [cytosol] + Phosphate [cytosol] + H+ [cytosol] + Choline [cytosol]. choline transport via ABC system, encoded by 1590_._356_._peg_._2724.
- H2O [cytosol] + ATP [cytosol] + ala-L-asp-L [extracellular] → ADP [cytosol] + Phosphate [cytosol] + H+ [cytosol] + ala-L-asp-L [cytosol]. oligopeptide-transporting ATPase (EC 3.6.3.23, 3.A.1.5.-), encoded by 1590_._356_._peg_._2251 or 1590_._356_._peg_._2249 or 1590_._356_._peg_._2250 or (1590_._356_._peg_._155 or 1590_._356_._peg_._156 or 1590_._356_._peg_._1771 or 1590_._356_._peg_._2247 or 1590_._356_._peg_._2291 or 1590_._356_._peg_._4 or 1590_._356_._peg_._64).
- H2O [cytosol] + ATP [cytosol] + Gly-Phe [extracellular] → ADP [cytosol] + Phosphate [cytosol] + H+ [cytosol] + Gly-Phe [cytosol]. Gly-Phe ABC transporters (EC 3.A.1.5.-), encoded by 1590_._356_._peg_._2251 or 1590_._356_._peg_._2249 or 1590_._356_._peg_._2250 or (1590_._356_._peg_._155 or 1590_._356_._peg_._156 or 1590_._356_._peg_._1771 or 1590_._356_._peg_._2247 or 1590_._356_._peg_._2291 or 1590_._356_._peg_._4 or 1590_._356_._peg_._64).
- H+ [extracellular] + D-Serine [extracellular] ⇌ H+ [cytosol] + D-Serine [cytosol]. D-serine transport via proton symport (EC 2.A.3.1.-), encoded by 1590_._356_._peg_._1125 or 1590_._356_._peg_._1324 or 1590_._356_._peg_._2539.
- L-Serine [extracellular] + H+ [extracellular] ⇌ L-Serine [cytosol] + H+ [cytosol]. SERt2 (EC 2.A.42.-.-), encoded by (1590_._356_._peg_._1125 or 1590_._356_._peg_._1324 or 1590_._356_._peg_._2539) or 1590_._356_._peg_._385.
- H+ [extracellular] + Xylose [extracellular] ⇌ H+ [cytosol] + Xylose [cytosol]. D-xylose transport in via proton symport, encoded by 1590_._356_._peg_._2398 or (1590_._356_._peg_._1595 or 1590_._356_._peg_._265).
- H2O [cytosol] + ATP [cytosol] + Ferrichrome [extracellular] → ADP [cytosol] + Phosphate [cytosol] + H+ [cytosol] + Ferrichrome [cytosol]. ferrichrome transport via ABC system, encoded by 1590_._356_._peg_._1990.
- H2O [cytosol] + ATP [cytosol] + D-Methionine [extracellular] → ADP [cytosol] + Phosphate [cytosol] + H+ [cytosol] + D-Methionine [cytosol]. D-methionine transport via ABC system (EC 7.4.2.j), encoded by (1590_._356_._peg_._2601 or 1590_._356_._peg_._274 or 1590_._356_._peg_._947) and (1590_._356_._peg_._2602 or 1590_._356_._peg_._276 or 1590_._356_._peg_._948).
- H2O [cytosol] + ATP [cytosol] + Butyro-betaine [extracellular] → ADP [cytosol] + Phosphate [cytosol] + H+ [cytosol] + Butyro-betaine [cytosol]. Butyro-betaine ABC transport, encoded by 1590_._356_._peg_._301 and 1590_._356_._peg_._301 and 1590_._356_._peg_._302.
- H2O [cytosol] + ATP [cytosol] + Gly-Cys [extracellular] → ADP [cytosol] + Phosphate [cytosol] + H+ [cytosol] + Gly-Cys [cytosol]. Gly-Cys ABC transporters (EC 3.A.1.5.-), encoded by 1590_._356_._peg_._2251 or 1590_._356_._peg_._2249 or 1590_._356_._peg_._2250 or (1590_._356_._peg_._155 or 1590_._356_._peg_._156 or 1590_._356_._peg_._1771 or 1590_._356_._peg_._2247 or 1590_._356_._peg_._2291 or 1590_._356_._peg_._4 or 1590_._356_._peg_._64).
- H+ [extracellular] + XAN [extracellular] ⇌ H+ [cytosol] + XAN [cytosol]. Xanthine ion-coupled transport (EC 2.A.40.-.-), encoded by 1590_._356_._peg_._1050.
- H2O [cytosol] + ATP [cytosol] + Gly-Gln [extracellular] → ADP [cytosol] + Phosphate [cytosol] + H+ [cytosol] + Gly-Gln [cytosol]. oligopeptide-transporting ATPase (EC 3.6.3.23, 3.A.1.5.-), encoded by 1590_._356_._peg_._2251 or 1590_._356_._peg_._2249 or 1590_._356_._peg_._2250 or (1590_._356_._peg_._155 or 1590_._356_._peg_._156 or 1590_._356_._peg_._1771 or 1590_._356_._peg_._2247 or 1590_._356_._peg_._2291 or 1590_._356_._peg_._4 or 1590_._356_._peg_._64).
- H+ [extracellular] + Allantoin [extracellular] ⇌ H+ [cytosol] + Allantoin [cytosol]. allantoin transport in via proton symport, encoded by 1590_._356_._peg_._1153.
- H+ [extracellular] + Riboflavin [extracellular] ⇌ H+ [cytosol] + Riboflavin [cytosol]. riboflavin transport in via proton symport, encoded by 1590_._356_._peg_._1851.
- H+ [extracellular] + D-Alanine [extracellular] ⇌ H+ [cytosol] + D-Alanine [cytosol]. D-alanine transport via proton symport (EC 2.A.3.1.-), encoded by (1590_._356_._peg_._1125 or 1590_._356_._peg_._1324 or 1590_._356_._peg_._2539) or (1590_._356_._peg_._1125 or 1590_._356_._peg_._1324 or 1590_._356_._peg_._2539).
- H+ [extracellular] + Galactose [extracellular] ⇌ H+ [cytosol] + Galactose [cytosol]. D-galactose transport in via proton symport, encoded by 1590_._356_._peg_._2398.
- H+ [extracellular] + Cytosine [extracellular] ⇌ H+ [cytosol] + Cytosine [cytosol]. cytosine transport in via proton symport, encoded by 1590_._356_._peg_._1153.
- L-Malate [extracellular] + Na+ [extracellular] ⇌ L-Malate [cytosol] + Na+ [cytosol]. Na+/malate symporter, encoded by 1590_._356_._peg_._1496 or 1590_._356_._peg_._32.
- 2-Oxoglutarate [cytosol] + L-Malate [extracellular] ⇌ 2-Oxoglutarate [extracellular] + L-Malate [cytosol]. a-ketoglutarate/malate translocator, extracellular, encoded by 1590_._356_._peg_._1508.
- 2-Oxoglutarate [extracellular] + H+ [extracellular] ⇌ 2-Oxoglutarate [cytosol] + H+ [cytosol]. Transport of a-ketoglutarate, extracellular (EC 2.A.1.6.-), encoded by 1590_._356_._peg_._1496 or 1590_._356_._peg_._32.
- H+ [extracellular] + L-Malate [extracellular] ⇌ H+ [cytosol] + L-Malate [cytosol]. Maltose permease MAL31 (EC 2.A.56.-.-), encoded by 1590_._356_._peg_._1496 or 1590_._356_._peg_._32.
- H+ [extracellular] + Thiamin [extracellular] ⇌ H+ [cytosol] + Thiamin [cytosol]. Thiamine transporter, encoded by 1590_._356_._peg_._1153.
- H+ [extracellular] + L-Lactate [extracellular] ⇌ H+ [cytosol] + L-Lactate [cytosol]. L-lactate reversible transport via proton symport, encoded by 1590_._356_._peg_._2536.
- L-Lysine [extracellular] + H+ [extracellular] ⇌ L-Lysine [cytosol] + H+ [cytosol]. L-lysine reversible transport via proton symport, encoded by 1590_._356_._peg_._1570.
- H2O [cytosol] + ATP [cytosol] + BET [extracellular] → ADP [cytosol] + Phosphate [cytosol] + H+ [cytosol] + BET [cytosol]. Glycine betaine transport via ABC system (EC 3.A.1.12.-), encoded by (1590_._356_._peg_._301 and 1590_._356_._peg_._301 and 1590_._356_._peg_._302) or 1590_._356_._peg_._302.
- H2O [cytosol] + ATP [cytosol] + Gly-Tyr [extracellular] → ADP [cytosol] + Phosphate [cytosol] + H+ [cytosol] + Gly-Tyr [cytosol]. Gly-Try ABC transporters (EC 3.A.1.5.-), encoded by 1590_._356_._peg_._2251 or 1590_._356_._peg_._2249 or 1590_._356_._peg_._2250 or (1590_._356_._peg_._155 or 1590_._356_._peg_._156 or 1590_._356_._peg_._1771 or 1590_._356_._peg_._2247 or 1590_._356_._peg_._2291 or 1590_._356_._peg_._4 or 1590_._356_._peg_._64).
- H2O [cytosol] + ATP [cytosol] + fe3 [extracellular] → ADP [cytosol] + Phosphate [cytosol] + H+ [cytosol] + fe3 [cytosol]. ATP phosphohydrolase (ferric-ion-transporting) (EC 3.6.3.30, 7.2.2.e), no gene assigned.
- H+ [cytosol] + Na+ [extracellular] ⇌ H+ [extracellular] + Na+ [cytosol]. Proton sodium antiport, encoded by (1590_._356_._peg_._2206 or 1590_._356_._peg_._2391 or 1590_._356_._peg_._319) or (1590_._356_._peg_._1079 or 1590_._356_._peg_._1686 or 1590_._356_._peg_._2148 or 1590_._356_._peg_._2176) or (1590_._356_._peg_._1079 or 1590_._356_._peg_._1686 or 1590_._356_._peg_._2148 or 1590_._356_._peg_._2176).
- 2 H+ [cytosol] + Nitrate [cytosol] + Menaquinol 8 [cytosol] ⇌ H2O [cytosol] + 2 H+ [extracellular] + Nitrite [cytosol] + Menaquinone 8 [cytosol]. Nitrate reductase (Menaquinol-8), encoded by 1590_._356_._peg_._2819 and 1590_._356_._peg_._2820 and 1590_._356_._peg_._2821 and 1590_._356_._peg_._2822.
- Mn2+ [extracellular] + H+ [extracellular] → Mn2+ [cytosol] + H+ [cytosol]. manganese transport in via proton symport (EC 2.A.55.-.-), encoded by 1590_._356_._peg_._212 or 1590_._356_._peg_._213 or 1590_._356_._peg_._2513 or 1590_._356_._peg_._467.
- Co2+ [cytosol] ⇌ Co2+ [extracellular]. cobalt transport in/out via permease (no H+), encoded by 1590_._356_._peg_._626 or 1590_._356_._peg_._860.
- 2 H+ [cytosol] + Nitrate [cytosol] + Ubiquinol-8 [cytosol] → H2O [cytosol] + 2 H+ [extracellular] + Nitrite [cytosol] + Ubiquinone-8 [cytosol]. Nitrate reductase (Ubiquinol-8) (EC 1.7.99.4), encoded by 1590_._356_._peg_._2819 and 1590_._356_._peg_._2820 and 1590_._356_._peg_._2821 and 1590_._356_._peg_._2822.
- H2O [cytosol] + ATP [cytosol] + ARSENOBETAINE [extracellular] → ADP [cytosol] + Phosphate [cytosol] + H+ [cytosol] + ARSENOBETAINE [cytosol]. arsenobetaine transport in via ABC system, encoded by 1590_._356_._peg_._301 and 1590_._356_._peg_._301 and 1590_._356_._peg_._302.
- H2O [cytosol] + ATP [cytosol] + L-Methionine S-oxide [extracellular] → ADP [cytosol] + Phosphate [cytosol] + H+ [cytosol] + L-Methionine S-oxide [cytosol]. L-methionine S-oxide transport via ABC system, encoded by (1590_._356_._peg_._2601 or 1590_._356_._peg_._274 or 1590_._356_._peg_._947) and (1590_._356_._peg_._2602 or 1590_._356_._peg_._276 or 1590_._356_._peg_._948).
- H2O [cytosol] + ATP [cytosol] + Hg2+ [cytosol] → ADP [cytosol] + Phosphate [cytosol] + H+ [cytosol] + Hg2+ [extracellular]. Mercury (Hg+2) ABC transporter, encoded by 1590_._356_._peg_._1117 or 1590_._356_._peg_._1145 or 1590_._356_._peg_._3045.
- H2O [cytosol] + ATP [cytosol] + Ala-Leu [extracellular] → ADP [cytosol] + Phosphate [cytosol] + H+ [cytosol] + Ala-Leu [cytosol]. oligopeptide-transporting ATPase (EC 3.6.3.23, 3.A.1.5.-), encoded by 1590_._356_._peg_._2251 or 1590_._356_._peg_._2249 or 1590_._356_._peg_._2250 or (1590_._356_._peg_._155 or 1590_._356_._peg_._156 or 1590_._356_._peg_._1771 or 1590_._356_._peg_._2247 or 1590_._356_._peg_._2291 or 1590_._356_._peg_._4 or 1590_._356_._peg_._64).
- H2O [cytosol] + ATP [cytosol] + gly-asp-L [extracellular] → ADP [cytosol] + Phosphate [cytosol] + H+ [cytosol] + gly-asp-L [cytosol]. oligopeptide-transporting ATPase (EC 3.6.3.23), encoded by 1590_._356_._peg_._2251 or 1590_._356_._peg_._2249 or 1590_._356_._peg_._2250 or (1590_._356_._peg_._155 or 1590_._356_._peg_._156 or 1590_._356_._peg_._1771 or 1590_._356_._peg_._2247 or 1590_._356_._peg_._2291 or 1590_._356_._peg_._4 or 1590_._356_._peg_._64).
- 0.5 O2 [cytosol] + 2 H+ [cytosol] + Menaquinol 8 [cytosol] → H2O [cytosol] + 2 H+ [extracellular] + Menaquinone 8 [cytosol]. cytochrome oxidase bd (menaquinol-8: 2 protons), encoded by 1590_._356_._peg_._485 or 1590_._356_._peg_._486.
- H2O [cytosol] + ATP [cytosol] + D-Ribose [extracellular] → ADP [cytosol] + Phosphate [cytosol] + H+ [cytosol] + D-Ribose [cytosol]. monosaccharide-transporting ATPase (EC 3.6.3.17), encoded by 1590_._356_._peg_._2314.
- H+ [extracellular] + HYXN [extracellular] ⇌ H+ [cytosol] + HYXN [cytosol]. Hypoxanthine ion-coupled transport, encoded by 1590_._356_._peg_._1048 or 1590_._356_._peg_._1638.
- H2O [cytosol] + ATP [cytosol] + crotonobetaine [extracellular] → ADP [cytosol] + Phosphate [cytosol] + H+ [cytosol] + crotonobetaine [cytosol]. Crotono-betaine ABC transport, encoded by 1590_._356_._peg_._301 and 1590_._356_._peg_._301 and 1590_._356_._peg_._302.
- H2O [cytosol] + ATP [cytosol] + gly-pro-L [extracellular] → ADP [cytosol] + Phosphate [cytosol] + H+ [cytosol] + gly-pro-L [cytosol]. Dipeptide transport via ABC system (gly-pro-L) (EC 3.A.1.5.-), encoded by 1590_._356_._peg_._2251 or 1590_._356_._peg_._2249 or 1590_._356_._peg_._2250 or (1590_._356_._peg_._155 or 1590_._356_._peg_._156 or 1590_._356_._peg_._1771 or 1590_._356_._peg_._2247 or 1590_._356_._peg_._2291 or 1590_._356_._peg_._4 or 1590_._356_._peg_._64).
- H2O [cytosol] + ATP [cytosol] + Gly-Leu [extracellular] → ADP [cytosol] + Phosphate [cytosol] + H+ [cytosol] + Gly-Leu [cytosol]. Gly-Leu ABC transporters (EC 3.A.1.5.-), encoded by 1590_._356_._peg_._2251 or 1590_._356_._peg_._2249 or 1590_._356_._peg_._2250 or (1590_._356_._peg_._155 or 1590_._356_._peg_._156 or 1590_._356_._peg_._1771 or 1590_._356_._peg_._2247 or 1590_._356_._peg_._2291 or 1590_._356_._peg_._4 or 1590_._356_._peg_._64).
- H2O [cytosol] + ATP [cytosol] + BIOT [extracellular] → ADP [cytosol] + Phosphate [cytosol] + H+ [cytosol] + BIOT [cytosol]. Biotin ABC transporter, encoded by 1590_._356_._peg_._270.
- H2O [cytosol] + ATP [cytosol] + Mn2+ [extracellular] → ADP [cytosol] + Phosphate [cytosol] + Mn2+ [cytosol] + H+ [cytosol]. ABC-type manganese permease complex (EC 3.6.3.35, 3.A.1.15.-, 7.2.2.c), encoded by 1590_._356_._peg_._1499 and 1590_._356_._peg_._1500 and 1590_._356_._peg_._1501.
- O2 [extracellular] ⇌ O2 [cytosol]. O2 transport via diffusion, no gene assigned.
- H2O [cytosol] + ATP [cytosol] + gly-glu-L [extracellular] → ADP [cytosol] + Phosphate [cytosol] + H+ [cytosol] + gly-glu-L [cytosol]. Dipeptide transport via ABC system (gly-glu), encoded by 1590_._356_._peg_._2251 or 1590_._356_._peg_._2249 or 1590_._356_._peg_._2250 or (1590_._356_._peg_._155 or 1590_._356_._peg_._156 or 1590_._356_._peg_._1771 or 1590_._356_._peg_._2247 or 1590_._356_._peg_._2291 or 1590_._356_._peg_._4 or 1590_._356_._peg_._64).
- H2O [cytosol] + ATP [cytosol] + Ala-Gln [extracellular] → ADP [cytosol] + Phosphate [cytosol] + H+ [cytosol] + Ala-Gln [cytosol]. oligopeptide-transporting ATPase (EC 3.6.3.23, 3.A.1.5.-), encoded by 1590_._356_._peg_._2251 or 1590_._356_._peg_._2249 or 1590_._356_._peg_._2250 or (1590_._356_._peg_._155 or 1590_._356_._peg_._156 or 1590_._356_._peg_._1771 or 1590_._356_._peg_._2247 or 1590_._356_._peg_._2291 or 1590_._356_._peg_._4 or 1590_._356_._peg_._64).
- H+ [extracellular] + Uracil [extracellular] ⇌ H+ [cytosol] + Uracil [cytosol]. Uracil permease (EC 2.A.40.-.-), encoded by 1590_._356_._peg_._1153 or 1590_._356_._peg_._965.
- H2O [cytosol] + ATP [cytosol] + L-Glutamine [extracellular] → ADP [cytosol] + Phosphate [cytosol] + L-Glutamine [cytosol] + H+ [cytosol]. ATP phosphohydrolase (polar-amino-acid-importing) (EC 3.6.3.21, 7.4.2.1), encoded by 1590_._356_._peg_._1665.
- H2O [cytosol] + ATP [cytosol] + met-L-ala-L [extracellular] → ADP [cytosol] + Phosphate [cytosol] + H+ [cytosol] + met-L-ala-L [cytosol]. Dipeptide transport via ABC system (met-ala) (EC 3.A.1.5.-), encoded by 1590_._356_._peg_._2251 or 1590_._356_._peg_._2249 or 1590_._356_._peg_._2250 or (1590_._356_._peg_._155 or 1590_._356_._peg_._156 or 1590_._356_._peg_._1771 or 1590_._356_._peg_._2247 or 1590_._356_._peg_._2291 or 1590_._356_._peg_._4 or 1590_._356_._peg_._64).
- H2O [cytosol] + ATP [cytosol] + gly-asn-L [extracellular] → ADP [cytosol] + Phosphate [cytosol] + H+ [cytosol] + gly-asn-L [cytosol]. Dipeptide transport via ABC system (gly-asn) (EC 3.A.1.5.-), encoded by 1590_._356_._peg_._2251 or 1590_._356_._peg_._2249 or 1590_._356_._peg_._2250 or (1590_._356_._peg_._155 or 1590_._356_._peg_._156 or 1590_._356_._peg_._1771 or 1590_._356_._peg_._2247 or 1590_._356_._peg_._2291 or 1590_._356_._peg_._4 or 1590_._356_._peg_._64).
- K+ [extracellular] ⇌ K+ [cytosol]. Potassium uptake (EC 1.A.1.-.-), encoded by 1590_._356_._peg_._1306.
- H2O [cytosol] + ATP [cytosol] + Ala-His [extracellular] → ADP [cytosol] + Phosphate [cytosol] + H+ [cytosol] + Ala-His [cytosol]. oligopeptide-transporting ATPase (EC 3.6.3.23, 3.A.1.5.-), encoded by 1590_._356_._peg_._2251 or 1590_._356_._peg_._2249 or 1590_._356_._peg_._2250 or (1590_._356_._peg_._155 or 1590_._356_._peg_._156 or 1590_._356_._peg_._1771 or 1590_._356_._peg_._2247 or 1590_._356_._peg_._2291 or 1590_._356_._peg_._4 or 1590_._356_._peg_._64).
- H2O [cytosol] + ATP [cytosol] + Thiamin [extracellular] → ADP [cytosol] + Phosphate [cytosol] + H+ [cytosol] + Thiamin [cytosol]. thiamine transport via ABC system (EC 7.6.2.p), encoded by 1590_._356_._peg_._171 and 1590_._356_._peg_._172.
- CO2 [extracellular] ⇌ CO2 [cytosol]. CO2 transporter via diffusion, no gene assigned.
- H2O [cytosol] + ATP [cytosol] + Heme [extracellular] → ADP [cytosol] + Phosphate [cytosol] + Heme [cytosol] + H+ [cytosol]. Heme transport via ABC system, no gene assigned.
- Lanosterol [extracellular] → Lanosterol [cytosol]. ATP-dependent permease AUS1, no gene assigned.
- Sulfate [extracellular] + H+ [extracellular] → Sulfate [cytosol] + H+ [cytosol]. sulfate transport in via proton symport (EC 2.A.53.-.-), no gene assigned.
- H+ [extracellular] + Folate [extracellular] → H+ [cytosol] + Folate [cytosol]. folate transport via proton simport, no gene assigned.
- Menaquinone 7 [extracellular] → Menaquinone 7 [cytosol]. Menaquinone transport, no gene assigned.
- H2O [cytosol] + ATP [cytosol] + Spermidine [extracellular] → ADP [cytosol] + Phosphate [cytosol] + H+ [cytosol] + Spermidine [cytosol]. spermidine transport via ABC system (EC 3.6.3.31), no gene assigned.
- H+ [extracellular] + ocdca [extracellular] → H+ [cytosol] + ocdca [cytosol]. Octadecanoate transport via proton symport, no gene assigned.
- NAD [cytosol] + 2.8 H+ [extracellular] + 2-Demethylmenaquinol 8 [cytosol] → NADH [cytosol] + 3.8 H+ [cytosol] + 2-Demethylmenaquinone 8 [cytosol]. NADH dehydrogenase (demethylmenaquinone-8 & 2.8 protons) (EC 1.6.5.3), no gene assigned.
- PAN [extracellular] + Na+ [extracellular] → PAN [cytosol] + Na+ [cytosol]. Pantothenate sodium symporter, no gene assigned.
- H2O [cytosol] + ATP [cytosol] + L-Valine [extracellular] → ADP [cytosol] + Phosphate [cytosol] + H+ [cytosol] + L-Valine [cytosol]. nonpolar-amino-acid-transporting ATPase (EC 3.6.3.22), no gene assigned.
- Nicotinamide ribonucleotide [extracellular] → Nicotinamide ribonucleotide [cytosol]. NMN permease, no gene assigned.
- Ca2+ [extracellular] + H+ [cytosol] → Ca2+ [cytosol] + H+ [extracellular]. calcium transport in/out via proton antiporter (EC 2.A.19.-.-), no gene assigned.
- H2O [cytosol] + ATP [cytosol] + L-Isoleucine [extracellular] → ADP [cytosol] + Phosphate [cytosol] + H+ [cytosol] + L-Isoleucine [cytosol]. nonpolar-amino-acid-transporting ATPase (EC 3.6.3.22), no gene assigned.
- Cl- [extracellular] → Cl- [cytosol]. chlorideion transport out via diffusion, no gene assigned.
- H2O [cytosol] + ATP [cytosol] + Cu2+ [extracellular] → ADP [cytosol] + Phosphate [cytosol] + Cu2+ [cytosol] + H+ [cytosol]. Copper transport via ABC system, encoded by 1590_._356_._peg_._1117 or 1590_._356_._peg_._1145 or 1590_._356_._peg_._3045.
- H2O [cytosol] + ATP [cytosol] + Cu2+ [cytosol] → ADP [cytosol] + Phosphate [cytosol] + Cu2+ [extracellular] + H+ [cytosol]. Copper-transporting ATPase (EC 3.6.3.-, 3.6.3.4, 3.A.3.-.-), encoded by 1590_._356_._peg_._1117 or 1590_._356_._peg_._1145 or 1590_._356_._peg_._3045.
- H2O [cytosol] + ATP [cytosol] + Mg [extracellular] → ADP [cytosol] + Phosphate [cytosol] + H+ [cytosol] + Mg [cytosol]. Mg2+-importing ATPase (EC 3.6.3.2, 7.2.2.m), no gene assigned.
- Mg [cytosol] ⇌ Mg [extracellular]. magnesium transport in/out via permease (no H+) (EC 1.A.35.-.-), encoded by 1590_._356_._peg_._626 or 1590_._356_._peg_._860.

Genes: 1590_._356_._peg_._485, 1590_._356_._peg_._2601, 1590_._356_._peg_._274, 1590_._356_._peg_._947, 1590_._356_._peg_._2602, 1590_._356_._peg_._276, 1590_._356_._peg_._948, 1590_._356_._peg_._1117, 1590_._356_._peg_._1145, 1590_._356_._peg_._3045, 1590_._356_._peg_._1125, 1590_._356_._peg_._1324, 1590_._356_._peg_._2539, 1590_._356_._peg_._2251, 1590_._356_._peg_._2249, 1590_._356_._peg_._2250, 1590_._356_._peg_._155, 1590_._356_._peg_._156, 1590_._356_._peg_._1771, 1590_._356_._peg_._2247, 1590_._356_._peg_._2291, 1590_._356_._peg_._4, 1590_._356_._peg_._64, 1590_._356_._peg_._1671, 1590_._356_._peg_._1689, 1590_._356_._peg_._2078, 1590_._356_._peg_._2425, 1590_._356_._peg_._2438, 1590_._356_._peg_._2908, 1590_._356_._peg_._2257, 1590_._356_._peg_._2434, 1590_._356_._peg_._718, 1590_._356_._peg_._2959, 1590_._356_._peg_._2960, 1590_._356_._peg_._2199, 1590_._356_._peg_._2398, 1590_._356_._peg_._184, 1590_._356_._peg_._186, 1590_._356_._peg_._2122, 1590_._356_._peg_._285, 1590_._356_._peg_._2852, 1590_._356_._peg_._1726, 1590_._356_._peg_._1736, 1590_._356_._peg_._1739, 1590_._356_._peg_._1740, 1590_._356_._peg_._1737, 1590_._356_._peg_._1738, 1590_._356_._peg_._486, 1590_._356_._peg_._2724, 1590_._356_._peg_._370, 1590_._356_._peg_._144, 1590_._356_._peg_._2068, 1590_._356_._peg_._2359, 1590_._356_._peg_._2408, 1590_._356_._peg_._2407, 1590_._356_._peg_._385, 1590_._356_._peg_._1595, 1590_._356_._peg_._265, 1590_._356_._peg_._1990, 1590_._356_._peg_._1936, 1590_._356_._peg_._447, 1590_._356_._peg_._301, 1590_._356_._peg_._302, 1590_._356_._peg_._1050, 1590_._356_._peg_._1153, 1590_._356_._peg_._1851, 1590_._356_._peg_._2318, 1590_._356_._peg_._2320, 1590_._356_._peg_._1508, 1590_._356_._peg_._1496, 1590_._356_._peg_._32, 1590_._356_._peg_._1407, 1590_._356_._peg_._1403, 1590_._356_._peg_._1404, 1590_._356_._peg_._1409, 1590_._356_._peg_._1408, 1590_._356_._peg_._2536, 1590_._356_._peg_._1570, 1590_._356_._peg_._2206, 1590_._356_._peg_._2391, 1590_._356_._peg_._319, 1590_._356_._peg_._1079, 1590_._356_._peg_._1686, 1590_._356_._peg_._2148, 1590_._356_._peg_._2176, 1590_._356_._peg_._2819, 1590_._356_._peg_._2820, 1590_._356_._peg_._2821, 1590_._356_._peg_._2822, 1590_._356_._peg_._212, 1590_._356_._peg_._213, 1590_._356_._peg_._2513, 1590_._356_._peg_._467, 1590_._356_._peg_._626, 1590_._356_._peg_._860, 1590_._356_._peg_._205, 1590_._356_._peg_._206, 1590_._356_._peg_._2092, 1590_._356_._peg_._2314, 1590_._356_._peg_._1048, 1590_._356_._peg_._1638, 1590_._356_._peg_._270, 1590_._356_._peg_._1499, 1590_._356_._peg_._1500, 1590_._356_._peg_._1501, 1590_._356_._peg_._965, 1590_._356_._peg_._1665, 1590_._356_._peg_._1306, 1590_._356_._peg_._171, 1590_._356_._peg_._172, 1590_._356_._peg_._1942, 1590_._356_._peg_._224, 1590_._356_._peg_._2443, 1590_._356_._peg_._2907, 1590_._356_._peg_._3019, 1590_._356_._peg_._342, 1590_._356_._peg_._346, 1590_._356_._peg_._508, 1590_._356_._peg_._2909, 1590_._356_._peg_._987, 1590_._356_._peg_._3018, 1590_._356_._peg_._986

Subsystem: Transport